Fatty acid elongation in an organism or community that the file does not name
Subsystem of 24_shewanella_putrefaciens_gca_002157365 (hariszaf/metabolic_toy_model), a genome-scale metabolic model of an organism or community that the file does not name. It holds 14 reactions and 9 genes.
The model file names no subsystems; reactions are grouped by the subsystem or pathway that their identifiers have in BiGG, VMH, KEGG or MetaCyc, so a group may be only a fragment of its pathway.

- Acetyl-CoA + Hexanoyl-CoA ⇌ CoA + 3-Oxooctanoyl-CoA in the cytosol. Hexanoyl-CoA:acetyl-CoA C-acyltransferase (EC 2.3.1.16), encoded by ENSB:iQa5TybvSWZ7TKk or ENSB:K6aB7Qzr5Xp0VCb or ENSB:j4JMOtx5V9HJju0.
- (S)-Hydroxydecanoyl-CoA ⇌ H2O + (2E)-Decenoyl-CoA in the cytosol. (S)-Hydroxydecanoyl-CoA hydro-lyase (EC 4.2.1.17, 4.2.1.74), encoded by ENSB:ojlcL-u2yxgcCYw or ENSB:GkMebLQdbnz1hkH or ENSB:d9fJtrQQ4tw84As or ENSB:BTyv5Br4FkW9R63 or ENSB:7coCWiKMCizT3SX.
- (S)-3-Hydroxydodecanoyl-CoA ⇌ H2O + (2E)-Dodecenoyl-CoA in the cytosol. (S)-3-Hydroxydodecanoyl-CoA hydro-lyase (EC 4.2.1.17, 4.2.1.74), encoded by ENSB:ojlcL-u2yxgcCYw or ENSB:GkMebLQdbnz1hkH or ENSB:d9fJtrQQ4tw84As or ENSB:BTyv5Br4FkW9R63 or ENSB:7coCWiKMCizT3SX.
- (S)-3-Hydroxyhexadecanoyl-CoA ⇌ H2O + (2E)-Hexadecenoyl-CoA in the cytosol. (S)-3-Hydroxyhexadecanoyl-CoA hydro-lyase (EC 4.2.1.17, 4.2.1.74), encoded by ENSB:ojlcL-u2yxgcCYw or ENSB:GkMebLQdbnz1hkH or ENSB:d9fJtrQQ4tw84As or ENSB:BTyv5Br4FkW9R63 or ENSB:7coCWiKMCizT3SX.
- Acetyl-CoA + Octanoyl-CoA ⇌ CoA + 3-Oxodecanoyl-CoA in the cytosol. Octanoyl-CoA:acetyl-CoA C-acyltransferase (EC 2.3.1.16), encoded by ENSB:iQa5TybvSWZ7TKk or ENSB:K6aB7Qzr5Xp0VCb or ENSB:j4JMOtx5V9HJju0 or ENSB:iQa5TybvSWZ7TKk or ENSB:K6aB7Qzr5Xp0VCb.
- Acetyl-CoA + Myristoyl-CoA ⇌ CoA + 3-Oxopalmitoyl-CoA in the cytosol. myristoyl-CoA:acetylCoA C-myristoyltransferase (EC 2.3.1.155, 2.3.1.16), encoded by ENSB:iQa5TybvSWZ7TKk or ENSB:K6aB7Qzr5Xp0VCb or ENSB:j4JMOtx5V9HJju0.
- (S)-Hydroxyoctanoyl-CoA ⇌ H2O + (2E)-Octenoyl-CoA in the cytosol. (S)-Hydroxyoctanoyl-CoA hydro-lyase (EC 4.2.1.17, 4.2.1.74), encoded by ENSB:ojlcL-u2yxgcCYw or ENSB:GkMebLQdbnz1hkH or ENSB:d9fJtrQQ4tw84As or ENSB:BTyv5Br4FkW9R63 or ENSB:7coCWiKMCizT3SX.
- Acetyl-CoA + Decanoyl-CoA ⇌ CoA + 3-Oxododecanoyl-CoA in the cytosol. Decanoyl-CoA:acetyl-CoA C-acyltransferase (EC 2.3.1.16), encoded by ENSB:j4JMOtx5V9HJju0 or ENSB:iQa5TybvSWZ7TKk or ENSB:K6aB7Qzr5Xp0VCb or ENSB:iQa5TybvSWZ7TKk or ENSB:K6aB7Qzr5Xp0VCb.
- NAD + (S)-Hydroxyhexanoyl-CoA ⇌ NADH + H+ + 3-Oxohexanoyl-CoA in the cytosol. (S)-Hydroxyhexanoyl-CoA:NAD+ oxidoreductase (EC 1.1.1.211, 1.1.1.35), encoded by ENSB:GkMebLQdbnz1hkH or ENSB:7coCWiKMCizT3SX.
- Acetyl-CoA + Butyryl-CoA ⇌ CoA + 3-Oxohexanoyl-CoA in the cytosol. butanoyl-CoA:acetyl-CoA C-butanoyltransferase (EC 2.3.1.16, 2.3.1.9), encoded by ENSB:j4JMOtx5V9HJju0 or ENSB:iQa5TybvSWZ7TKk or ENSB:K6aB7Qzr5Xp0VCb.
- H2O + Palmitoyl-CoA → CoA + H+ + Palmitate in the cytosol. Palmitoyl-CoA hydrolase (EC 3.1.2.2, 3.1.2.22), encoded by ENSB:iaKvldh8rIrz1yE.
- (S)-3-Hydroxytetradecanoyl-CoA ⇌ H2O + (2E)-Tetradecenoyl-CoA in the cytosol. (S)-3-Hydroxytetradecanoyl-CoA hydro-lyase (EC 4.2.1.17, 4.2.1.74), encoded by ENSB:ojlcL-u2yxgcCYw or ENSB:GkMebLQdbnz1hkH or ENSB:d9fJtrQQ4tw84As or ENSB:BTyv5Br4FkW9R63 or ENSB:7coCWiKMCizT3SX.
- (S)-Hydroxyhexanoyl-CoA ⇌ H2O + (2E)-Hexenoyl-CoA in the cytosol. (S)-Hydroxyhexanoyl-CoA hydro-lyase (EC 4.2.1.-, 4.2.1.17, 4.2.1.74), encoded by ENSB:ojlcL-u2yxgcCYw or ENSB:GkMebLQdbnz1hkH or ENSB:d9fJtrQQ4tw84As or ENSB:BTyv5Br4FkW9R63 or ENSB:7coCWiKMCizT3SX.
- Acetyl-CoA + Lauroyl-CoA ⇌ CoA + 3-Oxotetradecanoyl-CoA in the cytosol. Lauroyl-CoA:acetyl-CoA C-acyltransferase (EC 2.3.1.16), encoded by ENSB:j4JMOtx5V9HJju0 or ENSB:iQa5TybvSWZ7TKk or ENSB:K6aB7Qzr5Xp0VCb or ENSB:iQa5TybvSWZ7TKk or ENSB:K6aB7Qzr5Xp0VCb.

Genes: ENSB:iQa5TybvSWZ7TKk, ENSB:K6aB7Qzr5Xp0VCb, ENSB:j4JMOtx5V9HJju0, ENSB:ojlcL-u2yxgcCYw, ENSB:GkMebLQdbnz1hkH, ENSB:d9fJtrQQ4tw84As, ENSB:BTyv5Br4FkW9R63, ENSB:7coCWiKMCizT3SX, ENSB:iaKvldh8rIrz1yE